cobraModels (diCenzo-GC/S_meliloti_pSymA_swapping): Glycine, serine and threonine metabolism
Organism: an organism or community that the file does not name
33 reactions and 60 genes.
The model file names no subsystems; reactions are grouped by the subsystem or pathway that their identifiers have in BiGG, VMH, KEGG or MetaCyc, so a group may be only a fragment of its pathway.

- H+ + ATP + L-Aspartate <-> ADP + 4-Phospho-L-aspartate in the cytosol. ATP:L-aspartate 4-phosphotransferase (EC 2.7.2.4), encoded by smc02438 or (smc02438).
- NADPH + 4-Phospho-L-aspartate -> NADP + Phosphate + L-Aspartate4-semialdehyde in the cytosol. L-Aspartate-4-semialdehyde:NADP+ oxidoreductase (phosphorylating) (EC 1.2.1.11), encoded by smc04410 or (smc04410).
- NAD + L-Homoserine <-> NADH + H+ + L-Aspartate4-semialdehyde in the cytosol. L-Homoserine:NAD+ oxidoreductase (EC 1.1.1.3), encoded by smc00293 or (smc00293).
- NADP + L-Homoserine <-> NADPH + H+ + L-Aspartate4-semialdehyde in the cytosol. L-Homoserine:NADP+ oxidoreductase (EC 1.1.1.3), encoded by smc00293 or (smc00293).
- L-Glutamate + L-Aspartate4-semialdehyde <-> 2-Oxoglutarate + L-2,4-Diaminobutyrate in the cytosol. L-2,4-diaminobutyrate:2-oxoglutarate 4-aminotransferase (EC 2.6.1.-, 2.6.1.76), encoded by Annotated_BL225C.CDS.10882.
- 2-Oxoglutarate + phosphoserine <-> L-Glutamate + 3-Phosphonooxypyruvate in the cytosol. 3-Phosphoserine:2-oxoglutarate aminotransferase (EC 2.6.1.52), encoded by smc00640 or (smc00640).
- NAD + 3-Phosphoglycerate <-> NADH + H+ + 3-Phosphonooxypyruvate in the cytosol. 3-Phospho-D-glycerate:NAD+ 2-oxidoreductase (EC 1.1.1.95), encoded by (smc04462 or Annotated_BL225C.CDS.10616 or smc01622 or Annotated_BL225C.CDS.13260 or Annotated_BL225C.CDS.10977 or smc02045 or smc02828 or Annotated_BL225C.CDS.11947 or smc00641 or Annotated_BL225C.CDS.11749) or ((smc04462 or smc01622 or smc02045 or smc02828 or smc00641)).
- H+ + L-2,4-Diaminobutyrate <-> CO2 + 1,3-Propanediamine in the cytosol. L-2,4-diaminobutanoate carboxy-lyase (EC 4.1.1.86), encoded by Annotated_BL225C.CDS.10883.
- H2O + phosphoserine -> H+ + Phosphate + L-Serine in the cytosol. L-O-Phosphoserine phosphohydrolase (EC 3.1.3.3), encoded by smc01494 or (smc01494).
- L-Serine -> Pyruvate + NH3 in the cytosol. L-serine ammonia-lyase (EC 4.2.1.13, 4.3.1.17, 4.3.1.19), encoded by smc01256 or (smc01256).
- Pyruvate + L-Serine <-> L-Alanine + Hydroxypyruvate in the cytosol. L-Serine:pyruvate aminotransferase (EC 2.6.1.51), encoded by Annotated_BL225C.CDS.11832 and Annotated_BL225C.CDS.11832.
- NAD + Glycerate <-> NADH + H+ + Hydroxypyruvate in the cytosol. D-Glycerate:NADP+ 2-oxidoreductase (EC 1.1.1.26, 1.1.1.29, 1.1.1.81), encoded by (smc04389 or Annotated_BL225C.CDS.13549 or Annotated_BL225C.CDS.11784) or ((smc04389)).
- NAD + Glycerate <-> NADH + H+ + Hydroxypyruvate in the cytosol. D-Glycerate:NADP+ 2-oxidoreductase (EC 1.1.1.26, 1.1.1.29, 1.1.1.81), encoded by ((smc00340 or smc02849 or smc01943 or Annotated_BL225C.CDS.12864) or ((smc04389))) or ((smc04389)).
- NADP + Glycerate <-> NADPH + H+ + Hydroxypyruvate in the cytosol. D-Glycerate:NADP+ 2-oxidoreductase (EC 1.1.1.79, 1.1.1.81), encoded by (smc00340 or smc02849 or smc01943 or Annotated_BL225C.CDS.12864) or ((smc00340 or smc02849 or smc01943)).
- 5-10-Methylenetetrahydrofolate + H2O + Glycine <-> Tetrahydrofolate + L-Serine in the cytosol. 5,10-Methylenetetrahydrofolate:glycine hydroxymethyltransferase (EC 2.1.2.1), encoded by (smc01770) or ((smc01770)).
- L-Serine + Indoleglycerol phosphate -> H2O + L-Tryptophan + Glyceraldehyde3-phosphate in the cytosol. L-Serine hydro-lyase (adding indoleglycerol-phosphate) (EC 4.2.1.20), encoded by (smc02765 and smc02766) or ((smc02765 and smc02766)).
- Tetrahydrofolate + S-Aminomethyldihydrolipoylprotein -> 5-10-Methylenetetrahydrofolate + NH3 + Dihydrolipolprotein in the cytosol. S-aminomethyldihydrolipoylprotein:(6S)-tetrahydrofolate (EC 2.1.2.10), encoded by (smc02048 and smc02047) or ((smc02048 and smc02047)).
- NAD + Dihydrolipolprotein <-> NADH + H+ + Lipoylprotein in the cytosol. dihydrolipoylprotein:NAD+ oxidoreductase (EC 1.8.1.4), encoded by (smc02048 and smc02049) or ((smc02048 and smc02049)).
- H+ + Glycine + Lipoylprotein -> CO2 + S-Aminomethyldihydrolipoylprotein in the cytosol. glycine:lipoylprotein oxidoreductase (decarboxylating and (EC 1.4.4.2), encoded by smc02049 or (smc02049).
- H2O + O2 + Sarcosine -> H2O2 + Glycine + Formaldehyde in the cytosol. Sarcosine:oxygen oxidoreductase (demethylating) (EC 1.5.3.1), encoded by (smc03931 and smc03933) or ((smc03931 and smc03933)).
- H2O + O2 + Glycine -> H2O2 + Glyoxalate + NH3 in the cytosol. Aminoacetic acid:oxygen oxidoreductase (deaminating) (EC 1.4.3.19, 1.4.3.2, 1.4.3.3), encoded by (Annotated_BL225C.CDS.12230 or Annotated_BL225C.CDS.13413) or ((Annotated_BL225C.CDS.10779 or Annotated_BL225C.CDS.3961)).
- Acetyl-CoA + Glycine <-> CoA + L-2-Amino-acetoacetate in the cytosol. Succinyl-CoA:glycine C-succinyl-transferase(decarboxylating) (EC 2.3.1.29), encoded by smc01565 or (smc01565).
- NAD + L-Threonine <-> NADH + H+ + L-2-Amino-acetoacetate in the cytosol. L-Threonine:NAD+ oxidoreductase (EC 1.1.1.103), encoded by smc01564 or (smc01564).
- L-Threonine <-> Glycine + Acetaldehyde in the cytosol. L-Threonine acetaldehyde-lyase (EC 4.1.2.5), encoded by smc04029 or (smc04029).
- H+ + Glycine + Succinyl-CoA -> CoA + CO2 + 5-Aminolevulinate in the cytosol. Succinyl-CoA:glycine C-succinyl-transferase(decarboxylating) (EC 2.3.1.37), encoded by smc03104 or (smc03104 or (Annotated_BL225C.CDS.10643)).
- ATP + L-Homoserine <-> ADP + O-Phospho-L-homoserine in the cytosol. ATP:L-homoserine O-phosphotransferase (EC 2.7.1.39), encoded by (Annotated_BL225C.CDS.5436 or smc00017) or ((smc00017)).
- H2O + O-Phospho-L-homoserine -> H+ + Phosphate + L-Threonine in the cytosol. O-Phospho-L-homoserine phospho-lyase (adding water) (EC 4.2.3.1, 4.2.99.2), encoded by (Annotated_BL225C.CDS.11961 or smc00077) or ((smc00077)).
- L-Threonine -> NH3 + 2-Oxobutyrate in the cytosol. L-threonine ammonia-lyase (EC 4.3.1.19), encoded by ((Annotated_BL225C.CDS.12955 or Annotated_BL225C.CDS.10633) or smc00936) or ((smc00936)).
- H2O + O2 + Aminoacetone -> H2O2 + NH3 + 2-Oxopropanal in the cytosol. Aminoacetone:oxygen oxidoreductase(deaminating)(flavin-containing) (EC 1.4.3.21, 1.4.3.4), encoded by Annotated_BL225C.CDS.3833.
- NAD + Choline <-> NADH + H+ + Betaine aldehyde in the cytosol. choline dehydrogenase (EC 1.1.1.1), encoded by (Annotated_BL225C.CDS.11790 or smc03116 or smc00093 or smc04390 or Annotated_BL225C.CDS.10740) or ((smc03116 or smc00093 or smc04390) or (Annotated_BL225C.CDS.11978)).
- NAD + H2O + Betaine aldehyde -> NADH + 2 H+ + BET in the cytosol. p-cumic alcohol:NAD+ oxidoreductase (EC 1.2.1.8), encoded by (Annotated_BL225C.CDS.12146 or smc00094) or ((smc00094)).
- Homocysteine + BET -> L-Methionine + Dimethylglycine in the cytosol. Trimethylaminoacetate:L-homosysteine S-methyltransferase (EC 2.1.1.5), encoded by smc04325 or (smc04325).
- NADP + H2O + Betaine aldehyde -> NADPH + 2 H+ + BET in the cytosol. p-Cumic alcohol:NADP+ oxidoreductase (EC 1.2.1.8), encoded by (Annotated_BL225C.CDS.12146 or smc00094) or ((smc00094)).